A KEGG organism pathway
Organism: Paenibacillus xylanexedens (Prokaryotes > Bacteria > Bacilli > Paenibacillus) (part 1 of 3)
Derived from the reference map by orthology, which does not show that the pathway is active here.

Reaction sequence 1
1. Pyruvate <=> (S)-2-Acetolactate. (S)-2-Acetolactate + CO2 <=> 2 Pyruvate (R00226, EC 2.2.1.6). Catalysed by acetolactate synthase I/II/III large subunit: BS614_12685, BS614_13360; acetolactate synthase I/III small subunit: BS614_12690.
2. (S)-2-Acetolactate <=> 3-Hydroxy-3-methyl-2-oxobutanoic acid (R05071, EC 1.1.1.86). Catalysed by ketol-acid reductoisomerase: BS614_12695.
3. 3-Hydroxy-3-methyl-2-oxobutanoic acid <=> (R)-2,3-Dihydroxy-3-methylbutanoate. (R)-2,3-Dihydroxy-3-methylbutanoate + NADP+ <=> 3-Hydroxy-3-methyl-2-oxobutanoic acid + NADPH + H+ (R04440, EC 1.1.1.86). Catalysed by ketol-acid reductoisomerase: BS614_12695.
* Alternative to steps 2-3: (S)-2-Acetolactate => (R)-2,3-Dihydroxy-3-methylbutanoate. (R)-2,3-Dihydroxy-3-methylbutanoate + NADP+ <=> (S)-2-Acetolactate + NADPH + H+ (R04439, EC 1.1.1.86). Catalysed by ketol-acid reductoisomerase: BS614_12695.
4. (R)-2,3-Dihydroxy-3-methylbutanoate <=> 3-Methyl-2-oxobutanoic acid. (R)-2,3-Dihydroxy-3-methylbutanoate <=> 3-Methyl-2-oxobutanoic acid + H2O (R04441, EC 4.2.1.9). Catalysed by dihydroxy-acid dehydratase: BS614_26895.
5. 3-Methyl-2-oxobutanoic acid <=> L-Valine. L-Valine + 2-Oxoglutarate <=> 3-Methyl-2-oxobutanoic acid + L-Glutamate (R01214, EC 2.6.1.42). Catalysed by branched-chain amino acid aminotransferase: BS614_27240.
6. New starting compound: 2-Oxobutanoate <=> (S)-2-Aceto-2-hydroxybutanoate. Pyruvate + 2-Oxobutanoate <=> (S)-2-Aceto-2-hydroxybutanoate + CO2 (R08648, EC 2.2.1.6). Catalysed by acetolactate synthase I/II/III large subunit: BS614_12685, BS614_13360; acetolactate synthase I/III small subunit: BS614_12690.
7. (S)-2-Aceto-2-hydroxybutanoate <=> (R)-3-Hydroxy-3-methyl-2-oxopentanoate (R05069, EC 1.1.1.86). Catalysed by ketol-acid reductoisomerase: BS614_12695.
8. (R)-3-Hydroxy-3-methyl-2-oxopentanoate <=> (R)-2,3-Dihydroxy-3-methylpentanoate. (R)-2,3-Dihydroxy-3-methylpentanoate + NADP+ <=> (R)-3-Hydroxy-3-methyl-2-oxopentanoate + NADPH + H+ (R05068, EC 1.1.1.86). Catalysed by ketol-acid reductoisomerase: BS614_12695.
9. (R)-2,3-Dihydroxy-3-methylpentanoate <=> (S)-3-Methyl-2-oxopentanoic acid. (R)-2,3-Dihydroxy-3-methylpentanoate <=> (S)-3-Methyl-2-oxopentanoic acid + H2O (R05070, EC 4.2.1.9). Catalysed by dihydroxy-acid dehydratase: BS614_26895.
10. (S)-3-Methyl-2-oxopentanoic acid <=> L-Isoleucine. L-Isoleucine + 2-Oxoglutarate <=> (S)-3-Methyl-2-oxopentanoic acid + L-Glutamate (R02199, EC 2.6.1.42). Catalysed by branched-chain amino acid aminotransferase: BS614_27240.

Reaction sequence 2
1. 5-Phospho-alpha-D-ribose 1-diphosphate <=> 1-(5-Phospho-D-ribosyl)-ATP. 1-(5-Phospho-D-ribosyl)-ATP + Diphosphate <=> ATP + 5-Phospho-alpha-D-ribose 1-diphosphate (R01071, EC 2.4.2.17). Catalysed by ATP phosphoribosyltransferase: BS614_03790; ATP phosphoribosyltransferase regulatory subunit: BS614_03785.
2. 1-(5-Phospho-D-ribosyl)-ATP <=> Phosphoribosyl-AMP. 1-(5-Phospho-D-ribosyl)-ATP + H2O <=> Phosphoribosyl-AMP + Diphosphate (R04035, EC 3.6.1.31). Catalysed by phosphoribosyl-AMP cyclohydrolase / phosphoribosyl-ATP pyrophosphohydrolase: BS614_03820.
3. Phosphoribosyl-AMP <=> 5-(5-Phospho-D-ribosylaminoformimino)-1-(5-phosphoribosyl)-imidazole-4-carboxamide. Phosphoribosyl-AMP + H2O <=> 5-(5-Phospho-D-ribosylaminoformimino)-1-(5-phosphoribosyl)-imidazole-4-carboxamide (R04037, EC 3.5.4.19). Catalysed by phosphoribosyl-AMP cyclohydrolase / phosphoribosyl-ATP pyrophosphohydrolase: BS614_03820.
4. 5-(5-Phospho-D-ribosylaminoformimino)-1-(5-phosphoribosyl)-imidazole-4-carboxamide <=> N-(5'-Phospho-D-1'-ribulosylformimino)-5-amino-1-(5''-phospho-D-ribosyl)-4-imidazolecarboxamide (R04640, EC 5.3.1.16). Catalysed by phosphoribosylformimino-5-aminoimidazole carboxamide ribotide isomerase: BS614_03810.
5. N-(5'-Phospho-D-1'-ribulosylformimino)-5-amino-1-(5''-phospho-D-ribosyl)-4-imidazolecarboxamide <=> D-erythro-1-(Imidazol-4-yl)glycerol 3-phosphate. N-(5'-Phospho-D-1'-ribulosylformimino)-5-amino-1-(5''-phospho-D-ribosyl)-4-imidazolecarboxamide + L-Glutamine <=> D-erythro-1-(Imidazol-4-yl)glycerol 3-phosphate + 1-(5'-Phosphoribosyl)-5-amino-4-imidazolecarboxamide + L-Glutamate (R04558, EC 4.3.2.10). Catalysed by imidazole glycerol-phosphate synthase subunit HisF: BS614_03815; imidazole glycerol-phosphate synthase subunit HisH: BS614_03805.
6. D-erythro-1-(Imidazol-4-yl)glycerol 3-phosphate <=> 3-(Imidazol-4-yl)-2-oxopropyl phosphate. D-erythro-1-(Imidazol-4-yl)glycerol 3-phosphate <=> 3-(Imidazol-4-yl)-2-oxopropyl phosphate + H2O (R03457, EC 4.2.1.19). Catalysed by imidazoleglycerol-phosphate dehydratase: BS614_03800.
7. 3-(Imidazol-4-yl)-2-oxopropyl phosphate <=> L-Histidinol phosphate. L-Histidinol phosphate + 2-Oxoglutarate <=> 3-(Imidazol-4-yl)-2-oxopropyl phosphate + L-Glutamate (R03243, EC 2.6.1.9). Catalysed by histidinol-phosphate aminotransferase: BS614_22495.
8. L-Histidinol phosphate <=> L-Histidinol. L-Histidinol phosphate + H2O <=> L-Histidinol + Orthophosphate (R03013, EC 3.1.3.15). Catalysed by histidinol-phosphatase (PHP family): BS614_03825, BS614_28080.
9. L-Histidinol <=> L-Histidinal. L-Histidinol + NAD+ <=> L-Histidinal + NADH + H+ (R03012, EC 1.1.1.23). Catalysed by histidinol dehydrogenase: BS614_03795.
10. L-Histidinal <=> L-Histidine. L-Histidinal + H2O + NAD+ <=> L-Histidine + NADH + H+ (R01163, EC 1.1.1.23). Catalysed by histidinol dehydrogenase: BS614_03795.

Reaction sequence 3
1. D-Glyceraldehyde 3-phosphate + Pyruvate <=> 1-Deoxy-D-xylulose 5-phosphate. Pyruvate + D-Glyceraldehyde 3-phosphate <=> 1-Deoxy-D-xylulose 5-phosphate + CO2 (R05636, EC 2.2.1.7). Catalysed by 1-deoxy-D-xylulose-5-phosphate synthase: BS614_23040.
2. 1-Deoxy-D-xylulose 5-phosphate <=> 2-C-Methyl-D-erythritol 4-phosphate. 2-C-Methyl-D-erythritol 4-phosphate + NADP+ <=> 1-Deoxy-D-xylulose 5-phosphate + NADPH + H+ (R05688, EC 1.1.1.267). Catalysed by 1-deoxy-D-xylulose-5-phosphate reductoisomerase: BS614_15195.
3. 2-C-Methyl-D-erythritol 4-phosphate <=> 4-(Cytidine 5'-diphospho)-2-C-methyl-D-erythritol. 2-C-Methyl-D-erythritol 4-phosphate + CTP <=> 4-(Cytidine 5'-diphospho)-2-C-methyl-D-erythritol + Diphosphate (R05633, EC 2.7.7.60). Catalysed by 2-C-methyl-D-erythritol 4-phosphate cytidylyltransferase: BS614_30400.
4. 4-(Cytidine 5'-diphospho)-2-C-methyl-D-erythritol <=> 2-Phospho-4-(cytidine 5'-diphospho)-2-C-methyl-D-erythritol. 4-(Cytidine 5'-diphospho)-2-C-methyl-D-erythritol + ATP <=> 2-Phospho-4-(cytidine 5'-diphospho)-2-C-methyl-D-erythritol + ADP (R05634, EC 2.7.1.148). Catalysed by 4-diphosphocytidyl-2-C-methyl-D-erythritol kinase: BS614_03200.
5. 2-Phospho-4-(cytidine 5'-diphospho)-2-C-methyl-D-erythritol <=> 2-C-Methyl-D-erythritol 2,4-cyclodiphosphate. 2-Phospho-4-(cytidine 5'-diphospho)-2-C-methyl-D-erythritol <=> 2-C-Methyl-D-erythritol 2,4-cyclodiphosphate + CMP (R05637, EC 4.6.1.12). Catalysed by 2-C-methyl-D-erythritol 2,4-cyclodiphosphate synthase: BS614_30395.
6. 2-C-Methyl-D-erythritol 2,4-cyclodiphosphate <=> 1-Hydroxy-2-methyl-2-butenyl 4-diphosphate. 2-C-Methyl-D-erythritol 2,4-cyclodiphosphate + 2 Reduced ferredoxin <=> 1-Hydroxy-2-methyl-2-butenyl 4-diphosphate + H2O + 2 Oxidized ferredoxin (R08689, EC 1.17.7.1). Catalysed by (E)-4-hydroxy-3-methylbut-2-enyl-diphosphate synthase: BS614_27445. Alternatively: 1-Hydroxy-2-methyl-2-butenyl 4-diphosphate + H2O + Oxidized flavodoxin <=> 2-C-Methyl-D-erythritol 2,4-cyclodiphosphate + Reduced flavodoxin (R10859, EC 1.17.7.3). Catalysed by (E)-4-hydroxy-3-methylbut-2-enyl-diphosphate synthase: BS614_27445.
7. 1-Hydroxy-2-methyl-2-butenyl 4-diphosphate <=> Isopentenyl diphosphate. 1-Hydroxy-2-methyl-2-butenyl 4-diphosphate + 2 Reduced ferredoxin + 2 H+ <=> Isopentenyl diphosphate + 2 Oxidized ferredoxin + H2O (R05884, EC 1.17.7.4). Catalysed by 4-hydroxy-3-methylbut-2-en-1-yl diphosphate reductase: BS614_13000.
8. Isopentenyl diphosphate <=> Dimethylallyl diphosphate (R01123, EC 5.3.3.2). Catalysed by isopentenyl-diphosphate Delta-isomerase: BS614_00325.

Reaction sequence 4
1. L-Aspartate <=> 4-Phospho-L-aspartate. ATP + L-Aspartate <=> ADP + 4-Phospho-L-aspartate (R00480, EC 2.7.2.4). Catalysed by aspartate kinase: BS614_15295, BS614_23140.
2. 4-Phospho-L-aspartate <=> L-Aspartate 4-semialdehyde. L-Aspartate 4-semialdehyde + Orthophosphate + NADP+ <=> 4-Phospho-L-aspartate + NADPH + H+ (R02291, EC 1.2.1.11). Catalysed by aspartate-semialdehyde dehydrogenase: BS614_17440.
3. L-Aspartate 4-semialdehyde <=> (2S,4S)-4-Hydroxy-2,3,4,5-tetrahydrodipicolinate. L-Aspartate 4-semialdehyde + Pyruvate <=> (2S,4S)-4-Hydroxy-2,3,4,5-tetrahydrodipicolinate + H2O (R10147, EC 4.3.3.7). Catalysed by 4-hydroxy-tetrahydrodipicolinate synthase: BS614_15300.
4. (2S,4S)-4-Hydroxy-2,3,4,5-tetrahydrodipicolinate <=> 2,3,4,5-Tetrahydrodipicolinate. 2,3,4,5-Tetrahydrodipicolinate + NAD+ + H2O <=> (2S,4S)-4-Hydroxy-2,3,4,5-tetrahydrodipicolinate + NADH + H+ (R04198, EC 1.17.1.8). Catalysed by 4-hydroxy-tetrahydrodipicolinate reductase: BS614_22405. Alternatively: 2,3,4,5-Tetrahydrodipicolinate + NADP+ + H2O <=> (2S,4S)-4-Hydroxy-2,3,4,5-tetrahydrodipicolinate + NADPH + H+ (R04199, EC 1.17.1.8). Catalysed by 4-hydroxy-tetrahydrodipicolinate reductase: BS614_22405.
5. 2,3,4,5-Tetrahydrodipicolinate <=> LL-2,6-Diaminoheptanedioate. LL-2,6-Diaminoheptanedioate + 2-Oxoglutarate <=> 2,3,4,5-Tetrahydrodipicolinate + L-Glutamate + H2O (R07613, EC 2.6.1.83). Catalysed by LL-diaminopimelate aminotransferase: BS614_24350, BS614_25530.
6. LL-2,6-Diaminoheptanedioate <=> meso-2,6-Diaminoheptanedioate (R02735, EC 5.1.1.7). Catalysed by diaminopimelate epimerase: BS614_23720.
7. meso-2,6-Diaminoheptanedioate <=> L-Lysine. meso-2,6-Diaminoheptanedioate <=> L-Lysine + CO2 (R00451, EC 4.1.1.20). Catalysed by diaminopimelate decarboxylase: BS614_06270, BS614_22840.

Reaction sequence 5 (genes listed for only part of it)
1. GTP <=> 2,5-Diamino-6-(5-phospho-D-ribosylamino)pyrimidin-4(3H)-one. GTP + 4 H2O <=> Formate + 2,5-Diamino-6-(5-phospho-D-ribosylamino)pyrimidin-4(3H)-one + 2 Orthophosphate (R00425, EC 3.5.4.25). Catalysed by GTP cyclohydrolase II: BS614_01195; 3,4-dihydroxy 2-butanone 4-phosphate synthase / GTP cyclohydrolase II: BS614_22815.
2. 2,5-Diamino-6-(5-phospho-D-ribosylamino)pyrimidin-4(3H)-one <=> 5-Amino-6-(5'-phosphoribosylamino)uracil. 2,5-Diamino-6-(5-phospho-D-ribosylamino)pyrimidin-4(3H)-one + H2O <=> 5-Amino-6-(5'-phosphoribosylamino)uracil + Ammonia (R03459, EC 3.5.4.26). Catalysed by diaminohydroxyphosphoribosylaminopyrimidine deaminase / 5-amino-6-(5-phosphoribosylamino)uracil reductase: BS614_22825.
3. 5-Amino-6-(5'-phosphoribosylamino)uracil <=> 5-Amino-6-(5'-phospho-D-ribitylamino)uracil. 5-Amino-6-(5'-phospho-D-ribitylamino)uracil + NADP+ <=> 5-Amino-6-(5'-phosphoribosylamino)uracil + NADPH + H+ (R03458, EC 1.1.1.193). Catalysed by diaminohydroxyphosphoribosylaminopyrimidine deaminase / 5-amino-6-(5-phosphoribosylamino)uracil reductase: BS614_22825.
4. 5-Amino-6-(5'-phospho-D-ribitylamino)uracil <=> 5-Amino-6-(1-D-ribitylamino)uracil. Reaction R07280. No gene is listed for this step.
5. New starting compound: D-Ribulose 5-phosphate <=> L-3,4-Dihydroxybutan-2-one 4-phosphate. D-Ribulose 5-phosphate <=> L-3,4-Dihydroxybutan-2-one 4-phosphate + Formate (R07281, EC 4.1.99.12). Catalysed by 3,4-dihydroxy 2-butanone 4-phosphate synthase / GTP cyclohydrolase II: BS614_22815.
6. 5-Amino-6-(1-D-ribitylamino)uracil + L-3,4-Dihydroxybutan-2-one 4-phosphate <=> 6,7-Dimethyl-8-(D-ribityl)lumazine. 5-Amino-6-(1-D-ribitylamino)uracil + L-3,4-Dihydroxybutan-2-one 4-phosphate <=> 6,7-Dimethyl-8-(D-ribityl)lumazine + 2 H2O + Orthophosphate (R04457, EC 2.5.1.78). Catalysed by 6,7-dimethyl-8-ribityllumazine synthase: BS614_22810.
7. 6,7-Dimethyl-8-(D-ribityl)lumazine <=> Riboflavin. 2 6,7-Dimethyl-8-(D-ribityl)lumazine <=> Riboflavin + 5-Amino-6-(1-D-ribitylamino)uracil (R00066, EC 2.5.1.9). Catalysed by riboflavin synthase: BS614_22820.
8. Riboflavin <=> FMN. ATP + Riboflavin <=> ADP + FMN (R00549, EC 2.7.1.26). Catalysed by riboflavin kinase / FMN adenylyltransferase: BS614_15255.
9. FMN <=> FAD. ATP + FMN <=> Diphosphate + FAD (R00161, EC 2.7.7.2). Catalysed by riboflavin kinase / FMN adenylyltransferase: BS614_15255.

Reaction sequence 6
1. Phosphoenolpyruvate + D-Erythrose 4-phosphate <=> 2-Dehydro-3-deoxy-D-arabino-heptonate 7-phosphate. Phosphoenolpyruvate + D-Erythrose 4-phosphate + H2O <=> 2-Dehydro-3-deoxy-D-arabino-heptonate 7-phosphate + Orthophosphate (R01826, EC 2.5.1.54). Catalysed by 3-deoxy-7-phosphoheptulonate synthase: BS614_13005.
2. 2-Dehydro-3-deoxy-D-arabino-heptonate 7-phosphate <=> 3-Dehydroquinate. 2-Dehydro-3-deoxy-D-arabino-heptonate 7-phosphate <=> 3-Dehydroquinate + Orthophosphate (R03083, EC 4.2.3.4). Catalysed by 3-dehydroquinate synthase: BS614_22535.
3. 3-Dehydroquinate <=> 3-Dehydroshikimate. 3-Dehydroquinate <=> 3-Dehydroshikimate + H2O (R03084, EC 4.2.1.10). Catalysed by 3-dehydroquinate dehydratase II: BS614_23155.
4. 3-Dehydroshikimate <=> Shikimate. Shikimate + NADP+ <=> 3-Dehydroshikimate + NADPH + H+ (R02413, EC 1.1.1.25). Catalysed by shikimate dehydrogenase: BS614_25050.
5. Shikimate <=> Shikimate 3-phosphate. ATP + Shikimate <=> ADP + Shikimate 3-phosphate (R02412, EC 2.7.1.71). Catalysed by shikimate kinase: BS614_23900.
6. Shikimate 3-phosphate <=> 5-O-(1-Carboxyvinyl)-3-phosphoshikimate. Phosphoenolpyruvate + Shikimate 3-phosphate <=> Orthophosphate + 5-O-(1-Carboxyvinyl)-3-phosphoshikimate (R03460, EC 2.5.1.19). Catalysed by 3-phosphoshikimate 1-carboxyvinyltransferase: BS614_23890.
7. 5-O-(1-Carboxyvinyl)-3-phosphoshikimate <=> Chorismate. 5-O-(1-Carboxyvinyl)-3-phosphoshikimate <=> Chorismate + Orthophosphate (R01714, EC 4.2.3.5). Catalysed by chorismate synthase: BS614_22540.

Reaction sequence 7
1. L-Aspartate <=> 4-Phospho-L-aspartate. Reaction R00480 (BS614_15295, BS614_23140), as in step 1 of reaction sequence 4.
2. 4-Phospho-L-aspartate <=> L-Aspartate 4-semialdehyde. Reaction R02291 (BS614_17440), as in step 2 of reaction sequence 4.
3. L-Aspartate 4-semialdehyde <=> L-Homoserine. L-Homoserine + NAD+ <=> L-Aspartate 4-semialdehyde + NADH + H+ (R01773, EC 1.1.1.3). Catalysed by homoserine dehydrogenase: BS614_27260. Alternatively: L-Homoserine + NADP+ <=> L-Aspartate 4-semialdehyde + NADPH + H+ (R01775, EC 1.1.1.3). Catalysed by homoserine dehydrogenase: BS614_27260.
4. L-Homoserine <=> O-Phospho-L-homoserine. ATP + L-Homoserine <=> ADP + O-Phospho-L-homoserine (R01771, EC 2.7.1.39). Catalysed by homoserine kinase: BS614_27250.
5. O-Phospho-L-homoserine <=> L-Threonine. O-Phospho-L-homoserine + H2O <=> L-Threonine + Orthophosphate (R01466, EC 4.2.3.1). Catalysed by threonine synthase: BS614_27255.

Reaction sequence 8
1. L-Valine <=> 3-Methyl-2-oxobutanoic acid. Reaction R01214 (BS614_27240), as in step 5 of reaction sequence 1.
2. 3-Methyl-2-oxobutanoic acid <=> 2-Dehydropantoate. 5,10-Methylenetetrahydrofolate + 3-Methyl-2-oxobutanoic acid + H2O <=> Tetrahydrofolate + 2-Dehydropantoate (R01226, EC 2.1.2.11). Catalysed by 3-methyl-2-oxobutanoate hydroxymethyltransferase: BS614_22375.
3. 2-Dehydropantoate <=> (R)-Pantoate. (R)-Pantoate + NADP+ <=> 2-Dehydropantoate + NADPH + H+ (R02472, EC 1.1.1.169). Catalysed by 2-dehydropantoate 2-reductase: BS614_07705, BS614_18990, BS614_24550.
4. New starting compound: L-Aspartate <=> beta-Alanine. L-Aspartate <=> beta-Alanine + CO2 (R00489, EC 4.1.1.11). Catalysed by aspartate 1-decarboxylase: BS614_22365, BS614_26205.
5. (R)-Pantoate + beta-Alanine <=> Pantothenate. ATP + (R)-Pantoate + beta-Alanine <=> AMP + Diphosphate + Pantothenate (R02473, EC 6.3.2.1). Catalysed by pantoate--beta-alanine ligase: BS614_22370.

Reaction sequence 9
1. 3-Methyl-2-oxobutanoic acid + Acetyl-CoA <=> alpha-Isopropylmalate. alpha-Isopropylmalate + CoA <=> Acetyl-CoA + 3-Methyl-2-oxobutanoic acid + H2O (R01213, EC 2.3.3.13). Catalysed by 2-isopropylmalate synthase: BS614_10495, BS614_12700, BS614_14175.
2. alpha-Isopropylmalate <=> (2R,3S)-3-Isopropylmalate. alpha-Isopropylmalate <=> 2-Isopropylmaleate + H2O (R03968, EC 4.2.1.33). Catalysed by 3-isopropylmalate/(R)-2-methylmalate dehydratase large subunit: BS614_22220; 3-isopropylmalate/(R)-2-methylmalate dehydratase small subunit: BS614_22215. Then: (2R,3S)-3-Isopropylmalate <=> 2-Isopropylmaleate + H2O (R04001, EC 4.2.1.33). Catalysed by 3-isopropylmalate/(R)-2-methylmalate dehydratase large subunit: BS614_22220; 3-isopropylmalate/(R)-2-methylmalate dehydratase small subunit: BS614_22215.
3. (2R,3S)-3-Isopropylmalate => 4-Methyl-2-oxopentanoate. (2R,3S)-3-Isopropylmalate + NAD+ <=> (2S)-2-Isopropyl-3-oxosuccinate + NADH + H+ (R04426, EC 1.1.1.85). Catalysed by 3-isopropylmalate dehydrogenase: BS614_12710. Then: 4-Methyl-2-oxopentanoate + CO2 <=> (2S)-2-Isopropyl-3-oxosuccinate (R01652). Non-enzymatic.

Reaction sequence 10
1. D-Glucose 1-phosphate <=> dTDP-glucose. dTTP + D-Glucose 1-phosphate <=> Diphosphate + dTDP-glucose (R02328, EC 2.7.7.24). Catalysed by glucose-1-phosphate thymidylyltransferase: BS614_27985.
2. dTDP-glucose <=> dTDP-4-oxo-6-deoxy-D-glucose. dTDP-glucose <=> dTDP-4-oxo-6-deoxy-D-glucose + H2O (R06513, EC 4.2.1.46). Catalysed by dTDP-glucose 4,6-dehydratase: BS614_07640, BS614_30505.
3. dTDP-4-oxo-6-deoxy-D-glucose <=> dTDP-4-dehydro-beta-L-rhamnose (R06514, EC 5.1.3.13). Catalysed by dTDP-4-dehydrorhamnose 3,5-epimerase: BS614_30510.
4. dTDP-4-dehydro-beta-L-rhamnose <=> dTDP-L-rhamnose. dTDP-L-rhamnose + NADP+ <=> dTDP-4-dehydro-beta-L-rhamnose + NADPH + H+ (R02777, EC 1.1.1.133). Catalysed by dTDP-4-dehydrorhamnose reductase: BS614_27810, BS614_30500.

Reaction sequence 11
1. Dimethylallyl diphosphate + Isopentenyl diphosphate <=> Geranyl diphosphate. Dimethylallyl diphosphate + Isopentenyl diphosphate <=> Diphosphate + Geranyl diphosphate (R01658, EC 2.5.1.1). Catalysed by geranylgeranyl diphosphate synthase, type II: BS614_23045.
2. Geranyl diphosphate + Isopentenyl diphosphate <=> trans,trans-Farnesyl diphosphate. Geranyl diphosphate + Isopentenyl diphosphate <=> Diphosphate + trans,trans-Farnesyl diphosphate (R02003, EC 2.5.1.10). Catalysed by geranylgeranyl diphosphate synthase, type II: BS614_23045.
3. trans,trans-Farnesyl diphosphate + Isopentenyl diphosphate <=> Geranylgeranyl diphosphate. trans,trans-Farnesyl diphosphate + Isopentenyl diphosphate <=> Diphosphate + Geranylgeranyl diphosphate (R02061, EC 2.5.1.29). Catalysed by geranylgeranyl diphosphate synthase, type II: BS614_23045.

Reaction sequence 12
1. L-Serine <=> O-Acetyl-L-serine. L-Serine + Acetyl-CoA <=> O-Acetyl-L-serine + CoA (R00586, EC 2.3.1.30). Catalysed by serine O-acetyltransferase: BS614_30385.
2. O-Acetyl-L-serine + Hydrogen sulfide <=> L-Cysteine. O-Acetyl-L-serine + Hydrogen sulfide <=> L-Cysteine + Acetate (R00897, EC 2.5.1.47). Catalysed by cysteine synthase: BS614_03360, BS614_23375.

Reaction sequence 13 (genes listed for only part of it)
1. L-Glutamate <=> L-Glutamyl-tRNA(Glu). Reaction R05578. No gene is listed for this step.
2. L-Glutamyl-tRNA(Glu) <=> (S)-4-Amino-5-oxopentanoate. L-Glutamyl-tRNA(Glu) + NADPH + H+ <=> (S)-4-Amino-5-oxopentanoate + tRNA(Glu) + NADP+ (R04109, EC 1.2.1.70). Catalysed by glutamyl-tRNA reductase: BS614_27415.
3. (S)-4-Amino-5-oxopentanoate <=> 5-Aminolevulinate. 5-Aminolevulinate <=> (S)-4-Amino-5-oxopentanoate (R02272, EC 5.4.3.8). Catalysed by glutamate-1-semialdehyde 2,1-aminomutase: BS614_07120, BS614_17830, BS614_25240, BS614_27385.
4. 5-Aminolevulinate <=> Porphobilinogen. 2 5-Aminolevulinate <=> Porphobilinogen + 2 H2O (R00036, EC 4.2.1.24). Catalysed by porphobilinogen synthase: BS614_27390.
5. Porphobilinogen <=> Hydroxymethylbilane. 4 Porphobilinogen + H2O <=> Hydroxymethylbilane + 4 Ammonia (R00084, EC 2.5.1.61). Catalysed by hydroxymethylbilane synthase: BS614_27400.
6. Hydroxymethylbilane <=> Uroporphyrinogen III. Hydroxymethylbilane <=> Uroporphyrinogen III + H2O (R03165, EC 4.2.1.75). Catalysed by uroporphyrinogen-III synthase: BS614_00730; uroporphyrinogen III methyltransferase / synthase: BS614_27395.
7. Uroporphyrinogen III <=> Coproporphyrinogen III. Uroporphyrinogen III <=> Coproporphyrinogen III + 4 CO2 (R03197, EC 4.1.1.37). Catalysed by uroporphyrinogen decarboxylase: BS614_13955.
8. Coproporphyrinogen III <=> Protoporphyrinogen IX. Coproporphyrinogen III + 2 S-Adenosyl-L-methionine <=> Protoporphyrinogen IX + 2 CO2 + 2 L-Methionine + 2 5'-Deoxyadenosine (R06895, EC 1.3.98.3). Catalysed by oxygen-independent coproporphyrinogen III oxidase: BS614_27540.
9. Protoporphyrinogen IX <=> Protoporphyrin. Protoporphyrinogen IX + 3 Oxygen <=> Protoporphyrin + 3 Hydrogen peroxide (R03222, EC 1.3.3.4). Catalysed by protoporphyrinogen/coproporphyrinogen III oxidase: BS614_13965.
10. Protoporphyrin <=> Heme. Protoporphyrin + Fe2+ <=> Heme + 2 H+ (R00310, EC 4.98.1.1). Catalysed by protoporphyrin/coproporphyrin ferrochelatase: BS614_13960.

Reaction sequence 14 (genes listed for only part of it)
1. L-Glutamyl-tRNA(Glu) <=> (S)-4-Amino-5-oxopentanoate. Reaction R04109 (BS614_27415), as in step 2 of reaction sequence 13.
2. (S)-4-Amino-5-oxopentanoate <=> 5-Aminolevulinate. Reaction R02272 (BS614_07120, BS614_17830, BS614_25240, BS614_27385), as in step 3 of reaction sequence 13.
3. 5-Aminolevulinate <=> Porphobilinogen. Reaction R00036 (BS614_27390), as in step 4 of reaction sequence 13.
4. Porphobilinogen <=> Hydroxymethylbilane. Reaction R00084 (BS614_27400), as in step 5 of reaction sequence 13.
5. Hydroxymethylbilane <=> Uroporphyrinogen III. Reaction R03165 (BS614_00730, BS614_27395), as in step 6 of reaction sequence 13.
6. Uroporphyrinogen III <=> Precorrin 2. 2 S-Adenosyl-L-methionine + Uroporphyrinogen III <=> 2 S-Adenosyl-L-homocysteine + Precorrin 2 (R03194, EC 2.1.1.107). Catalysed by uroporphyrin-III C-methyltransferase: BS614_01790; uroporphyrinogen III methyltransferase / synthase: BS614_27395.
7. Precorrin 2 <=> Sirohydrochlorin. Precorrin 2 + NAD+ <=> Sirohydrochlorin + NADH + H+ (R03947, EC 1.3.1.76). Catalysed by precorrin-2 dehydrogenase: BS614_27405.
8. Sirohydrochlorin <=> Siroheme. Reaction R02864. No gene is listed for this step.

Reaction sequence 15
1. Chorismate <=> Anthranilate. Chorismate + Ammonia <=> Anthranilate + Pyruvate + H2O (R00985, EC 4.1.3.27). Catalysed by anthranilate synthase component I: BS614_22525. Alternatively: Chorismate + L-Glutamine <=> Anthranilate + Pyruvate + L-Glutamate (R00986, EC 4.1.3.27). Catalysed by anthranilate synthase component I: BS614_22525.
2. Anthranilate <=> N-(5-Phospho-D-ribosyl)anthranilate. N-(5-Phospho-D-ribosyl)anthranilate + Diphosphate <=> Anthranilate + 5-Phospho-alpha-D-ribose 1-diphosphate (R01073, EC 2.4.2.18). Catalysed by anthranilate phosphoribosyltransferase: BS614_01770, BS614_22520.
3. N-(5-Phospho-D-ribosyl)anthranilate <=> 1-(2-Carboxyphenylamino)-1-deoxy-D-ribulose 5-phosphate (R03509, EC 5.3.1.24). Catalysed by phosphoribosylanthranilate isomerase: BS614_22510.
4. 1-(2-Carboxyphenylamino)-1-deoxy-D-ribulose 5-phosphate <=> Indoleglycerol phosphate. 1-(2-Carboxyphenylamino)-1-deoxy-D-ribulose 5-phosphate <=> Indoleglycerol phosphate + CO2 + H2O (R03508, EC 4.1.1.48). Catalysed by indole-3-glycerol phosphate synthase: BS614_22515.
5. Indoleglycerol phosphate <=> L-Tryptophan. L-Serine + Indoleglycerol phosphate <=> L-Tryptophan + D-Glyceraldehyde 3-phosphate + H2O (R02722, EC 4.2.1.20). Catalysed by tryptophan synthase alpha chain: BS614_22500; tryptophan synthase beta chain: BS614_22505.

Reaction sequence 16 (genes listed for only part of it)
1. Ammonia <=> L-Glutamine. ATP + L-Glutamate + Ammonia <=> ADP + Orthophosphate + L-Glutamine (R00253, EC 6.3.1.2). Catalysed by glutamine synthetase: BS614_13010, BS614_21435.
2. L-Glutamine <=> Carbamoyl phosphate. 2 ATP + L-Glutamine + HCO3- + H2O <=> 2 ADP + Orthophosphate + L-Glutamate + Carbamoyl phosphate (R00575, EC 6.3.5.5). Catalysed by carbamoyl-phosphate synthase large subunit: BS614_24295; carbamoyl-phosphate synthase small subunit: BS614_24300.
3. Carbamoyl phosphate <=> L-Citrulline. Carbamoyl phosphate + L-Ornithine <=> Orthophosphate + L-Citrulline (R01398, EC 2.1.3.3). Catalysed by ornithine carbamoyltransferase: BS614_30665.
4. L-Citrulline <=> N-(L-Arginino)succinate. ATP + L-Citrulline + L-Aspartate <=> AMP + Diphosphate + N-(L-Arginino)succinate (R01954, EC 6.3.4.5). Catalysed by argininosuccinate synthase: BS614_30655.
5. N-(L-Arginino)succinate <=> L-Arginine. N-(L-Arginino)succinate <=> Fumarate + L-Arginine (R01086, EC 4.3.2.1). Catalysed by argininosuccinate lyase: BS614_30650.
6. L-Arginine <=> CO2 + Ammonia. Reaction R13308. No gene is listed for this step.

Reaction sequence 17 (genes listed for only part of it)
1. Acetyl-CoA + Oxaloacetate <=> Citrate. Citrate + CoA <=> Acetyl-CoA + H2O + Oxaloacetate (R00351, EC 2.3.3.5). Catalysed by 2-methylcitrate synthase: BS614_13525.
2. Citrate <=> cis-Aconitate. Citrate <=> cis-Aconitate + H2O (R01325, EC 4.2.1.3). Catalysed by aconitate hydratase A / 2-methylisocitrate dehydratase: BS614_07015.
3. cis-Aconitate <=> Isocitrate. Isocitrate <=> cis-Aconitate + H2O (R01900, EC 4.2.1.3). Catalysed by aconitate hydratase A / 2-methylisocitrate dehydratase: BS614_07015.
4. Isocitrate <=> Glyoxylate. Reaction R00479. No gene is listed for this step.
5. Acetyl-CoA + Glyoxylate => (S)-Malate. Reaction R00472 or R00473 then R10612. No gene is listed for this step.

The pathway described above: Biosynthesis of secondary metabolites - Paenibacillus xylanexedens
KEGG pathway pxl01110
Class: Pathway map
